Valine, Leucine, and Isoleucine Metabolism in Clostridium acetobutylicum ATCC 824
Subsystem of Ca_iYZ766_16-Jun-2014 (riyeyan/iCac-F1ATPase), a genome-scale metabolic model of Clostridium acetobutylicum ATCC 824. It holds 3 reactions and 6 genes.

1. S 2 Aceto 2 hydroxybutanoate pyruvate lyase carboxylating (ACHBS), EC 2.2.1.6
   2-Oxobutanoate + H+ + Pyruvate → (S)-2-Aceto-2-hydroxybutanoate + CO2  (cytoplasm)
   Genes: (CAC3169 or CAC3652) and CAC3176

2. R 2 3 Dihydroxy 3 methylpentanoate NADP oxidoreductase isomerizing (KARA2), EC 1.1.1.86
   (R)-3-Hydroxy-3-methyl-2-oxopentanoate + H+ + NADPH → (R)-2,3-Dihydroxy-3-methylpentanoate + NADP+  (cytoplasm)
   Genes: CAC0091

3. L Leucine 2 oxoglutarate aminotransferase warn reversibility (LEUTAi), EC 2.6.1.42
   2-Oxoglutarate + L-Leucine ⇌ 4-Methyl-2-oxopentanoate + L-Glutamate  (cytoplasm)
   Genes: CAC1479 or CAC2226